One carbon pool by folate in Clostridium botulinum (strain Alaska E43 / Type E3)
Subsystem of Path2Models BMID000000141657, a genome-scale metabolic model of Clostridium botulinum (strain Alaska E43 / Type E3). It holds 27 reactions and 22 genes.
The model assigns no subsystems; reactions are grouped by the KEGG pathway of their KEGG reaction, so a group may be only a fragment of its pathway. Arrows are two-way because the pipeline did not curate directions.

reaction | equation | compartment | EC | gene rule | PMID
5,10-Methylenetetrahydrofolate:dUMP C-methyltransferase | (6R)-5,10-methylenetetrahydrofolate + dUMP ⇌ dTMP + dihydrofolate(2-) | intracellular | 2.1.1.45 | CLH_3227 or MetaCyc_GHKO_3215_MONOMER | -
5,6,7,8-tetrahydrofolate:NAD+ oxidoreductase | H(+) + NADH(2-) + dihydrofolate(2-) ⇌ (6S)-5,6,7,8-tetrahydrofolate + NAD(+) | intracellular | 1.5.1.3 | CLH_3228 | -
dihydrofolate:NAD+ oxidoreductase | H(+) + NADH(2-) + folate ⇌ dihydrofolate(2-) + NAD(+) | intracellular | 1.5.1.3 | CLH_3228 | -
5,6,7,8-tetrahydrofolate:NADP+ oxidoreductase | H(+) + dihydrofolate(2-) + NADPH ⇌ NADP(+) + (6S)-5,6,7,8-tetrahydrofolate | intracellular | 1.5.1.3 | CLH_3228 or MetaCyc_GHKO_3216_MONOMER | -
dihydrofolate:NADP+ oxidoreductase | H(+) + NADPH + folate ⇌ dihydrofolate(2-) + NADP(+) | intracellular | 1.5.1.3 | CLH_3228 | -
5-methyltetrahydrofolate:NADP+ oxidoreductase | H(+) + (6R)-5,10-methylenetetrahydrofolate + NADPH ⇌ 5-methyltetrahydrofolate(2-) + NADP(+) | intracellular | 1.5.1.20, 1.7.99.5 | CLH_2584 | -
5-Methyltetrahydrofolate:L-homocysteine S-methyltransferase | L-methionine zwitterion + (6S)-5,6,7,8-tetrahydrofolate ⇌ homocysteine zwitterion + 5-methyltetrahydrofolate(2-) | intracellular | 2.1.1.13, 2.1.1.14 | CLH_2581 or MetaCyc_GHKO_2573_MONOMER | -
5-methyltetrahydrofolate:NAD+ oxidoreductase | H(+) + NADH(2-) + (6R)-5,10-methylenetetrahydrofolate ⇌ 5-methyltetrahydrofolate(2-) + NAD(+) | intracellular | 1.5.1.20 | CLH_2584 or MetaCyc_GHKO_2576_MONOMER | -
5-methyltetrahydrofolate:ferredoxin oxidoreductase | 2 H(+) + 2 reduced ferredoxin + (6R)-5,10-methylenetetrahydrofolate ⇌ 2 oxidized ferredoxin + 5-methyltetrahydrofolate(2-) | intracellular | 1.5.7.1 | CLH_2584 | -
Trimethylsulfonium:tetrahydrofolate N-methyltransferase | H(+) + 5-methyltetrahydrofolate(2-) + dimethyl sulfide ⇌ trimethylsulfonium + (6S)-5,6,7,8-tetrahydrofolate | intracellular | 2.1.1.19 | - | -
10-Formyltetrahydrofolate:5'-phosphoribosylglycinamide formyltransferase | H(+) + N(2)-formyl-N(1)-(5-phospho-D-ribosyl)glycinamide(2-) + (6S)-5,6,7,8-tetrahydrofolate ⇌ 10-formyltetrahydrofolate(2-) + N(1)-(5-phospho-D-ribosyl)glycinamide(1-) | intracellular | 2.1.2.2 | CLH_1042 or CLH_0166 or CLH_1043 or MetaCyc_GHKO_1038_MONOMER | -
10-Formyltetrahydrofolate:5'-phosphoribosyl-5-amino-4-imidazolecarboxamide formyltransferase | 10-formyltetrahydrofolate(2-) + 5-amino-1-(5-phospho-D-ribosyl)imidazole-4-carboxamide(2-) ⇌ 5-formamido-1-(5-phospho-D-ribosyl)imidazole-4-carboxamide(2-) + (6S)-5,6,7,8-tetrahydrofolate | intracellular | 2.1.2.3 | CLH_1043 or CLH_0166 or CLH_1042 or MetaCyc_GHKO_1039_MONOMER | -
5,10-Methylenetetrahydrofolate:glycine hydroxymethyltransferase | (6R)-5,10-methylenetetrahydrofolate + H2O + glycine ⇌ L-serine + (6S)-5,6,7,8-tetrahydrofolate | intracellular | 2.1.2.1 | CLH_1018 or MetaCyc_GHKO_1014_MONOMER | -
R04326 | H2O + N(1)-(5-phospho-D-ribosyl)glycinamide(1-) + (6R)-5,10-methenyltetrahydrofolate ⇌ 2 H(+) + N(2)-formyl-N(1)-(5-phospho-D-ribosyl)glycinamide(2-) + (6S)-5,6,7,8-tetrahydrofolate | intracellular | 2.1.2.2 | CLH_1042 | -
10-Formyltetrahydrofolate:L-methionyl-tRNA N-formyltransferase | (6S)-5,6,7,8-tetrahydrofolate + N-formylmethionyl-tRNA(fMet) ⇌ 10-formyltetrahydrofolate(2-) + Met-tRNA(Met) | intracellular | 2.1.2.9 | CLH_1167 | -
5,10-Methenyltetrahydrofolate 5-hydrolase (decyclizing) | H2O + (6R)-5,10-methenyltetrahydrofolate ⇌ H(+) + 10-formyltetrahydrofolate(2-) | intracellular | 3.5.4.9, 6.3.4.3 | CLH_2170 or MetaCyc_GHKO_2214_MONOMER | -
Formate:tetrahydrofolate ligase (ADP-forming) | ATP + formate + (6S)-5,6,7,8-tetrahydrofolate ⇌ 10-formyltetrahydrofolate(2-) + ADP + phosphate | intracellular | 3.5.4.9, 6.3.4.3 | CLH_0166 or CLH_1042 or CLH_1043 or MetaCyc_GHKO_165_MONOMER | -
10-Formyltetrahydrofolate amidohydrolase | H2O + 10-formyltetrahydrofolate(2-) ⇌ H(+) + formate + (6S)-5,6,7,8-tetrahydrofolate | intracellular | 3.5.1.10 | - | -
5,6,7,8-tetrahydrofolate:NAD+ oxidoreductase | 2 H(+) + 2 NADH(2-) + folate ⇌ (6S)-5,6,7,8-tetrahydrofolate + 2 NAD(+) | intracellular | 1.5.1.3 | CLH_3228 | -
5,10-methylenetetrahydrofolate:NAD+ oxidoreductase | (6R)-5,10-methylenetetrahydrofolate + NAD(+) ⇌ NADH(2-) + (6R)-5,10-methenyltetrahydrofolate | intracellular | 1.5.1.15, 1.5.1.5 | CLH_2170 or MetaCyc_GHKO_2162_MONOMER | -
5,10-methylenetetrahydrofolate:NADP+ oxidoreductase | (6R)-5,10-methylenetetrahydrofolate + NADP(+) ⇌ (6R)-5,10-methenyltetrahydrofolate + NADPH | intracellular | 1.5.1.5 | CLH_2170 or MetaCyc_GHKO_2162_MONOMER | -
5-Formyltetrahydrofolate cyclo-ligase (ADP-forming) | H(+) + ATP + 5-Formyltetrahydrofolate ⇌ H(+) + (6R)-5,10-methenyltetrahydrofolate + ADP + phosphate | intracellular | 6.3.3.2 | CLH_0331 | -
5-Formiminotetrahydrofolate ammonia-lyase (cyclizing) | 2 H(+) + 5-formimidoyltetrahydrofolate(2-) ⇌ NH4(+) + (6R)-5,10-methenyltetrahydrofolate | intracellular | 4.3.1.4 | MetaCyc_GHKO_2214_MONOMER | -
S-aminomethyldihydrolipoylprotein:(6S)-tetrahydrofolate aminomethyltransferase (ammonia-forming) | NH4(+) + dihydrolipoylprotein + (6R)-5,10-methylenetetrahydrofolate ⇌ (6S)-5,6,7,8-tetrahydrofolate + S(8)-aminomethyldihydrolipoylprotein | intracellular | 2.1.2.10 | CLH_1018 | -
5,6,7,8-tetrahydrofolate:NADP+ oxidoreductase | 2 H(+) + 2 NADPH + folate ⇌ 2 NADP(+) + (6S)-5,6,7,8-tetrahydrofolate | intracellular | 1.5.1.3 | CLH_3228 | -
5,10-Methylenetetrahydrofolate:D-alanine 2-hydroxymethyltransferase | D-alanine zwitterion + (6R)-5,10-methylenetetrahydrofolate + H2O ⇌ 2-methylserine zwitterion + (6S)-5,6,7,8-tetrahydrofolate | intracellular | 2.1.2.7 | CLH_1018 | -
5-Formiminotetrahydrofolate:glycine N-formiminotransferase | glycine + 5-formimidoyltetrahydrofolate(2-) ⇌ N-formimidoylglycine zwitterion + (6S)-5,6,7,8-tetrahydrofolate | intracellular | 2.1.2.4 | MetaCyc_GHKO_3182_MONOMER | -

Genes: CLH_1042, CLH_0166, CLH_1043, MetaCyc_GHKO_1038_MONOMER, MetaCyc_GHKO_1039_MONOMER, CLH_3227, MetaCyc_GHKO_3215_MONOMER, CLH_1018, MetaCyc_GHKO_1014_MONOMER, CLH_2581, MetaCyc_GHKO_2573_MONOMER, CLH_3228, MetaCyc_GHKO_3216_MONOMER, CLH_2584, MetaCyc_GHKO_2576_MONOMER, CLH_2170, MetaCyc_GHKO_2214_MONOMER, MetaCyc_GHKO_2162_MONOMER, CLH_0331, CLH_1167, MetaCyc_GHKO_165_MONOMER, MetaCyc_GHKO_3182_MONOMER